Lactobacillus plantarum strain FlyG10.1.5 (Tjmoutinho/Lactobacillus): Pyrimidine metabolism
Organism: Lactiplantibacillus plantarum
42 reactions and 42 genes.
The model file names no subsystems; reactions are grouped by the subsystem or pathway that their identifiers have in BiGG, VMH, KEGG or MetaCyc, so a group may be only a fragment of its pathway.

1. ATP:CMP phosphotransferase (rxn00364_c), EC 2.7.4.14, 2.7.4.25
   ATP + CMP + H+ <=> ADP + CDP  (cytosol)
   Genes: 1590_._607_._peg_._1375 or 1590_._607_._peg_._1376

2. 2'-Deoxycytidine diphosphate:oxidized-thioredoxin 2'-oxidoreductase (rxn06076_c), EC 1.17.4.1
   CDP + trdrd => H2O + dCDP + trdox  (cytosol)
   Genes: (1590_._607_._peg_._986 or 1590_._607_._peg_._987) and 1590_._607_._peg_._2804 and 1590_._607_._peg_._988

3. ATP:dCDP phosphotransferase (rxn01673_c), EC 2.7.4.6
   ATP + dCDP <=> ADP + dCTP  (cytosol)
   Genes: 1590_._607_._peg_._117

4. ATP:dCMP phosphotransferase (rxn01219_c), EC 2.7.4.14, 2.7.4.25
   ATP + H+ + dCMP <=> ADP + dCDP  (cytosol)
   Genes: 1590_._607_._peg_._1375 or 1590_._607_._peg_._1376

5. NADPH:oxidized-thioredoxin oxidoreductase (rxn05289_c), EC 1.6.4.5, 1.8.1.9
   NADPH + H+ + trdox <=> NADP + trdrd  (cytosol)
   Genes: 1590_._607_._peg_._1879 or 1590_._607_._peg_._589

6. 2'-Deoxyuridine 5'-triphosphate:oxydized-thioredoxin 2'-oxidoreductase (rxn05235_c), EC 1.17.4.2
   CTP + trdrd => H2O + dCTP + trdox  (cytosol)
   Genes: 1590_._607_._peg_._3140

7. 2'-Deoxyuridine 5'-triphosphate:oxydized-thioredoxin 2'-oxidoreductase (rxn05236_c), EC 1.17.4.2
   UTP + trdrd => H2O + dUTP + trdox  (cytosol)
   Genes: 1590_._607_._peg_._3140

8. ATP:dUDP phosphotransferase (rxn01678_c), EC 2.7.4.6
   ATP + dUDP <=> ADP + dUTP  (cytosol)
   Genes: 1590_._607_._peg_._117

9. dUTP nucleotidohydrolase (rxn01519_c), EC 3.6.1.19, 3.6.1.23
   H2O + dUTP => PPi + 2 H+ + dUMP  (cytosol)
   Genes: 1590_._607_._peg_._1012 or 1590_._607_._peg_._2085

10. ATP:deoxyuridine 5'-phosphotransferase (rxn01518_c), EC 2.7.1.21
   ATP + Deoxyuridine <=> ADP + H+ + dUMP  (cytosol)
   Genes: 1590_._607_._peg_._2453

11. ATP:dUMP phosphotransferase (rxn01517_c), EC 2.7.4.4, 2.7.4.9
   ATP + H+ + dUMP <=> ADP + dUDP  (cytosol)
   Genes: 1590_._607_._peg_._1628

12. 5,10-Methylenetetrahydrofolate:dUMP C-methyltransferase (rxn01520_c), EC 2.1.1.45
   5-10-Methylenetetrahydrofolate + dUMP => dTMP + Dihydrofolate  (cytosol)
   Genes: 1590_._607_._peg_._1388

13. ATP:thymidine 5'-phosphotransferase (rxn01143_c), EC 2.7.1.21
   ATP + Thymidine <=> ADP + H+ + dTMP  (cytosol)
   Genes: 1590_._607_._peg_._2453

14. ATP:dTMP phosphotransferase (rxn01513_c), EC 2.7.4.12, 2.7.4.13, 2.7.4.9
   ATP + H+ + dTMP <=> ADP + dTDP  (cytosol)
   Genes: 1590_._607_._peg_._970

15. ATP:dTDP phosphotransferase (rxn01512_c), EC 2.7.4.6
   ATP + dTDP <=> ADP + TTP  (cytosol)
   Genes: 1590_._607_._peg_._117

16. 2'-Deoxyuridine 5'-diphosphate:oxidized-thioredoxin 2'-oxidoreductase (rxn06075_c), EC 1.17.4.1
   UDP + trdrd => H2O + dUDP + trdox  (cytosol)
   Genes: (1590_._607_._peg_._986 or 1590_._607_._peg_._987) and 1590_._607_._peg_._2804 and 1590_._607_._peg_._988

17. ATP:CDP phosphotransferase (rxn00409_c), EC 2.7.4.6
   ATP + CDP <=> ADP + CTP  (cytosol)
   Genes: 1590_._607_._peg_._117

18. UTP:ammonia ligase(ADP-forming) (rxn00410_c), EC 6.3.4.2
   ATP + NH3 + UTP <=> ADP + Phosphate + CTP + 2 H+  (cytosol)
   Genes: 1590_._607_._peg_._1931 or 1590_._607_._peg_._575

19. dCMP aminohydrolase (rxn01217_c), EC 3.5.4.12
   H2O + H+ + dCMP => NH3 + dUMP  (cytosol)
   Genes: 1590_._607_._peg_._1087

20. Orotidine-5'-phosphate:diphosphate phospho-alpha-D-ribosyl-transferase (rxn01362_c), EC 2.4.2.10
   PRPP + Orotate => PPi + H+ + Orotidylic acid  (cytosol)
   Genes: 1590_._607_._peg_._2825 or (1590_._607_._peg_._2846 or 1590_._607_._peg_._2847)

21. orotidine-5'-phosphate carboxy-lyase (UMP-forming) (rxn00710_c), EC 4.1.1.23
   H+ + Orotidylic acid => CO2 + UMP  (cytosol)
   Genes: 1590_._607_._peg_._2826

22. GTP:uridine 5'-phosphotransferase (rxn00713_c), EC 2.7.1.48
   GTP + Uridine <=> GDP + H+ + UMP  (cytosol)
   Genes: 1590_._607_._peg_._951

23. ATP:UMP phosphotransferase (rxn00119_c), EC 2.7.4.14, 2.7.4.22, 2.7.4.4
   ATP + H+ + UMP <=> ADP + UDP  (cytosol)
   Genes: 1590_._607_._peg_._1177 or 1590_._607_._peg_._1628

24. ATP:uridine 5'-phosphotransferase (rxn00709_c), EC 2.7.1.48
   ATP + Uridine <=> ADP + H+ + UMP  (cytosol)
   Genes: 1590_._607_._peg_._951

25. ITP:uridine 5'-phosphotransferase (rxn00715_c), EC 2.7.1.48
   ITP + Uridine <=> H+ + IDP + UMP  (cytosol)
   Genes: 1590_._607_._peg_._951

26. ITP:cytidine 5'-phosphotransferase (rxn00707_c), EC 2.7.1.48
   ITP + Cytidine <=> CMP + H+ + IDP  (cytosol)
   Genes: 1590_._607_._peg_._1375 or 1590_._607_._peg_._1376

27. (S)-Dihydroorotate amidohydrolase (rxn01465_c), EC 3.5.2.3
   H2O + S-Dihydroorotate <=> H+ + N-Carbamoyl-L-aspartate  (cytosol)
   Genes: 1590_._607_._peg_._2830

28. GTP:cytidine 5'-phosphotransferase (rxn00369_c), EC 2.7.1.-, 2.7.1.48
   GTP + Cytidine <=> GDP + CMP + H+  (cytosol)
   Genes: 1590_._607_._peg_._951

29. 2',3'-Cyclic CMP 3'-nucleotidohydrolase (rxn02762_c), EC 3.1.4.16
   H2O + 2',3'-Cyclic CMP => H+ + 3'-CMP  (cytosol)
   Genes: 1590_._607_._peg_._2079

30. 5,6-Dihydrouracil:NAD+ oxidoreductase (rxn00719_c), EC 1.3.1.1
   NAD + Hydrouracil <=> NADH + H+ + Uracil  (cytosol)
   Genes: 1590_._607_._peg_._2723

31. uracil hydro-lyase (adding D-ribose 5-phosphate;pseudouridine-5'-phosphate-forming) (rxn00776_c), EC 3.2.-.-, 4.2.1.70
   Uracil + ribose-5-phosphate => H2O + Pseudouridine 5'-phosphate  (cytosol)
   Genes: 1590_._607_._peg_._1370 and 1590_._607_._peg_._1469 and 1590_._607_._peg_._492

32. UMP:diphosphate phospho-alpha-D-ribosyltransferase (rxn00711_c), EC 2.4.2.9
   Uracil + PRPP => PPi + H+ + UMP  (cytosol)
   Genes: (1590_._607_._peg_._1468 or 1590_._607_._peg_._2832) and 1590_._607_._peg_._2448

33. 2',3'-Cyclic UMP 3'-nucleotidohydrolase (rxn02522_c), EC 3.1.4.16
   H2O + 2',3'-Cyclic UMP => H+ + 3'-UMP  (cytosol)
   Genes: 1590_._607_._peg_._2079

34. hydrogen-carbonate:L-glutamine amido-ligase (ADP-forming, carbamate-phosphorylating) (rxn00414_c), EC 6.3.5.5
   H2O + 2 ATP + L-Glutamine + H2CO3 => 2 ADP + Phosphate + L-Glutamate + 2 H+ + Carbamoylphosphate  (cytosol)
   Genes: (1590_._607_._peg_._1466 or 1590_._607_._peg_._1851 or 1590_._607_._peg_._2828) and (1590_._607_._peg_._1467 or 1590_._607_._peg_._1852 or 1590_._607_._peg_._2829)

35. Carbamoyl-phosphate:L-aspartate carbamoyltransferase (rxn01018_c), EC 2.1.3.2
   L-Aspartate + Carbamoylphosphate => Phosphate + H+ + N-Carbamoyl-L-aspartate  (cytosol)
   Genes: 1590_._607_._peg_._2831

36. ATP:cytidine 5'-phosphotransferase (rxn00365_c), EC 2.7.1.-, 2.7.1.213, 2.7.1.48
   ATP + Cytidine <=> ADP + CMP + H+  (cytosol)
   Genes: 1590_._607_._peg_._951

37. Deoxycytidine aminohydrolase (rxn01800_c), EC 3.5.4.14, 3.5.4.5
   H2O + H+ + Deoxycytidine => NH3 + Deoxyuridine  (cytosol)
   Genes: 1590_._607_._peg_._1640

38. Cytidine aminohydrolase (rxn01368_c), EC 3.5.4.5
   H2O + H+ + Cytidine => NH3 + Uridine  (cytosol)
   Genes: 1590_._607_._peg_._1640

39. 5,6-Dihydrothymine:NAD+ oxidoreductase (rxn01027_c), EC 1.3.1.1
   NAD + Dihydrothymine <=> NADH + H+ + Thymine  (cytosol)
   Genes: 1590_._607_._peg_._2723

40. ATP:UDP phosphotransferase (rxn00117_c), EC 2.7.4.6
   ATP + UDP <=> ADP + UTP  (cytosol)
   Genes: 1590_._607_._peg_._117

41. UTP:L-glutamine amido-ligase (ADP-forming) (rxn00412_c), EC 6.3.4.2
   H2O + ATP + L-Glutamine + UTP => ADP + Phosphate + L-Glutamate + CTP + 2 H+  (cytosol)
   Genes: 1590_._607_._peg_._1931 or 1590_._607_._peg_._575

42. UTP:cytidine 5'-phosphotransferase (rxn00368_c), EC 2.7.1.48
   UTP + Cytidine <=> UDP + CMP + H+  (cytosol)
   Genes: 1590_._607_._peg_._951

Genes: 1590_._607_._peg_._1375, 1590_._607_._peg_._1376, 1590_._607_._peg_._117, 1590_._607_._peg_._3140, 1590_._607_._peg_._2826, 1590_._607_._peg_._1087, 1590_._607_._peg_._2825, 1590_._607_._peg_._2846, 1590_._607_._peg_._2847, 1590_._607_._peg_._2830, 1590_._607_._peg_._951, 1590_._607_._peg_._2079, 1590_._607_._peg_._2453, 1590_._607_._peg_._2723, 1590_._607_._peg_._1370, 1590_._607_._peg_._1469, 1590_._607_._peg_._492, 1590_._607_._peg_._1468, 1590_._607_._peg_._2832, 1590_._607_._peg_._2448, 1590_._607_._peg_._1931, 1590_._607_._peg_._575, 1590_._607_._peg_._2831, 1590_._607_._peg_._1466, 1590_._607_._peg_._1851, 1590_._607_._peg_._2828, 1590_._607_._peg_._1467, 1590_._607_._peg_._1852, 1590_._607_._peg_._2829, 1590_._607_._peg_._1628, 1590_._607_._peg_._1640, 1590_._607_._peg_._986, 1590_._607_._peg_._987, 1590_._607_._peg_._2804, 1590_._607_._peg_._988, 1590_._607_._peg_._1177, 1590_._607_._peg_._1012, 1590_._607_._peg_._2085, 1590_._607_._peg_._970, 1590_._607_._peg_._1879, 1590_._607_._peg_._589, 1590_._607_._peg_._1388